Transport, Outer Membrane in Sinorhizobium fredii HH103
Subsystem of EMBL GEMs Sinorhizobium fredii HH103, a genome-scale metabolic model of Sinorhizobium fredii HH103. It holds 28 reactions and 7 genes.
The model file names no subsystems; reactions are grouped by the subsystem or pathway that their identifiers have in BiGG, VMH, KEGG or MetaCyc, so a group may be only a fragment of its pathway.

- 3-Methylbutanoic acid [extracellular space] <=> 3-Methylbutanoic acid [periplasm]. 3-methylbutanoic acid transport via diffusion (extracellular to periplasm), encoded by WP_014330705.1.
- 3-Oxoadipate [extracellular space] <=> 3-Oxoadipate [periplasm]. 3OXOADPt LPAREN ex RPAREN, no gene assigned.
- 4-Hydroxybenzaldehyde [extracellular space] <=> 4-Hydroxybenzaldehyde [periplasm]. 4-hydroxybenzaldehyde transport via diffusion (extracellular to periplasm), encoded by WP_014330705.1.
- 4-Hydroxybenzoate [extracellular space] <=> 4-Hydroxybenzoate [periplasm]. 4-Hydroxybenzoate transport (extracellular), encoded by WP_014330705.1.
- Adenosine [extracellular space] <=> Adenosine [periplasm]. Adenosine transport via diffusion (extracellular to periplasm), no gene assigned.
- Arsenate [extracellular space] <=> Arsenate [periplasm]. Arsenate transporter (extracellular to periplasm), encoded by WP_014330705.1.
- Benzaldehyde [periplasm] <=> Benzaldehyde [extracellular space]. Benzaldehyde transport via diffusion (Extra-organism to periplasm), encoded by WP_014330705.1.
- Benzoate [extracellular space] <=> Benzoate [periplasm]. Benzoate transport via diffusion (extracellular to periplasm), encoded by WP_014330705.1.
- Chromate [extracellular space] <=> Chromate [periplasm]. Cromate transport via diffusion (extracellular to periplasm), encoded by WP_014330705.1.
- Dodecanoate (n-C12:0) [extracellular space] => Dodecanoate (n-C12:0) [periplasm]. Fatty acid (dodecanoate) transport via facilitated irreversible diffusion (extracellular to periplasm), encoded by WP_014328213.1.
- Fe-enterobactin [extracellular space] + H+ [periplasm] => H+ [cytosol] + Fe-enterobactin [periplasm]. Fe-enterobactin transport via ton system (extracellular), no gene assigned.
- Guanine [extracellular space] <=> Guanine [periplasm]. Guanine transport via diffusion (extracellular to periplasm), encoded by WP_014330705.1.
- Hexadecanoate (n-C16:0) [extracellular space] => Hexadecanoate (n-C16:0) [periplasm]. Hexadecanoate transport via facilitated irreversible diffusion (extracellular to periplasm), encoded by WP_014328213.1.
- Hexadecenoate (n-C16:1) [extracellular space] => Hexadecenoate (n-C16:1) [periplasm]. Hexadecenoate transport via facilitated irreversible diffusion (extracellular to periplasm), encoded by WP_014328213.1.
- 4-Hydroxyphenylacetate [extracellular space] <=> 4-Hydroxyphenylacetate [periplasm]. 4-hydroxyphenylacetate transport via diffusion (extracellular to periplasm), encoded by WP_014328667.1 or WP_014329974.1.
- Isobutyrate [extracellular space] <=> Isobutyrate [periplasm]. Isobutyrate transport via diffusion (extracellular to periplasm), encoded by WP_014330705.1.
- KDO(2)-lipid IV(A) [periplasm] => KDO(2)-lipid IV(A) [extracellular space]. KDO(2)-lipid IV A transport via vector (periplasm to extracellular), no gene assigned.
- L-Cysteate [extracellular space] <=> L-Cysteate [periplasm]. L-cysteate transport via ABC system  (extracellular to periplasm), encoded by WP_014330705.1.
- Octadecanoate (n-C18:0) [extracellular space] => Octadecanoate (n-C18:0) [periplasm]. Octadecanoate transport via facilitated irreversible diffusion (extracellular to periplasm), encoded by WP_014328213.1.
- Octadecenoate (n-C18:1) [extracellular space] => Octadecenoate (n-C18:1) [periplasm]. Octadecenoate (n-C18:1) transport via facilitated irreversible diffusion (extracellular to periplasm), encoded by WP_014328213.1.
- Oxalate [extracellular space] <=> Oxalate [periplasm]. Oxalate:Formate antiporter (extracellular to periplasm), encoded by WP_014330705.1.
- Toluene [extracellular space] <=> Toluene [periplasm]. Toluene  outer membrane porin transport, encoded by WP_014330705.1.
- Tetradecanoate (n-C14:0) [extracellular space] => Tetradecanoate (n-C14:0) [periplasm]. Tetradecanoate transport via facilitated irreversible diffusion (extracellular to periplasm), encoded by WP_014328213.1.
- Tetradecenoate (n-C14:1) [extracellular space] => Tetradecenoate (n-C14:1) [periplasm]. Tetradecenoate transport via facilitated irreversible diffusion (extracellular to periplasm), encoded by WP_014328213.1.
- Novobiocin [extracellular space] <=> Novobiocin [periplasm]. Novobiocin transport via diffusion (extracellular to periplasm), spontaneous (no gene).
- H+ [periplasm] + Novobiocin [periplasm] => H+ [cytosol] + Novobiocin [extracellular space]. Novobiocin transport via TolC system, encoded by WP_014328210.1 and WP_014330562.1 and WP_014330563.1.
- Rifampin [extracellular space] <=> Rifampin [periplasm]. Rifampin transport via diffusion (extracellular to periplasm), spontaneous (no gene).
- H+ [periplasm] + Rifampin [periplasm] => H+ [cytosol] + Rifampin [extracellular space]. Rifampin transport via TolC system, encoded by WP_014328210.1 and WP_014330562.1 and WP_014330563.1.